Biosynthesis of secondary metabolites - Borreliella afzelii K78
KEGG pathway bafe01110
Organism: Borreliella afzelii K78 (Prokaryotes > Bacteria > Spirochaetota > Borreliella)
Projected from a reference pathway through KEGG orthologs, so not all of it need apply to this organism.
Class: Pathway map

C5 isoprenoid biosynthesis, mevalonate pathway (module M00095, partly present)
(1) Acetyl-CoA <=> Acetoacetyl-CoA. 2 Acetyl-CoA <=> CoA + Acetoacetyl-CoA (R00238, EC 2.3.1.9). Catalysed by acetyl-CoA C-acetyltransferase: BAFK78_107.
(2) Acetoacetyl-CoA + Acetyl-CoA <=> (S)-3-Hydroxy-3-methylglutaryl-CoA. (S)-3-Hydroxy-3-methylglutaryl-CoA + CoA <=> Acetyl-CoA + H2O + Acetoacetyl-CoA (R01978, EC 2.3.3.10). Catalysed by hydroxymethylglutaryl-CoA synthase: BAFK78_692.
(3) (S)-3-Hydroxy-3-methylglutaryl-CoA <=> (R)-Mevalonate. Reaction R02082. No gene is listed for this step.
(4) (R)-Mevalonate <=> (R)-5-Phosphomevalonate. ATP + (R)-Mevalonate <=> ADP + (R)-5-Phosphomevalonate (R02245, EC 2.7.1.36). Catalysed by mevalonate kinase: mvk (BAFK78_697).
(5) (R)-5-Phosphomevalonate <=> (R)-5-Diphosphomevalonate. ATP + (R)-5-Phosphomevalonate <=> ADP + (R)-5-Diphosphomevalonate (R03245, EC 2.7.4.2). Catalysed by phosphomevalonate kinase: BAFK78_696.
(6) (R)-5-Diphosphomevalonate <=> Isopentenyl diphosphate. ATP + (R)-5-Diphosphomevalonate <=> ADP + Orthophosphate + Isopentenyl diphosphate + CO2 (R01121, EC 4.1.1.33). Catalysed by diphosphomevalonate decarboxylase: mvaD (BAFK78_695).
(7) Isopentenyl diphosphate <=> Dimethylallyl diphosphate (R01123, EC 5.3.3.2). Catalysed by isopentenyl-diphosphate Delta-isomerase: fni (BAFK78_693).

Further reactions
(S)-3-Hydroxy-3-methylglutaryl-CoA <=> (R)-Mevalonate. (R)-Mevalonate + CoA + 2 NAD+ <=> (S)-3-Hydroxy-3-methylglutaryl-CoA + 2 NADH + 2 H+ (R02081, EC 1.1.1.88). Catalysed by hydroxymethylglutaryl-CoA reductase: mvaA (BAFK78_694).
L-Glutamate <=> L-Glutamyl-tRNA(Glu). tRNA(Glu) + L-Glutamate + ATP <=> L-Glutamyl-tRNA(Glu) + Diphosphate + AMP (R05578, EC 6.1.1.17). Catalysed by glutamyl-tRNA synthetase: gltX (BAFK78_364).
2-Phosphoglycolate <=> Glycolate. 2-Phosphoglycolate + H2O <=> Glycolate + Orthophosphate (R01334, EC 3.1.3.18). Catalysed by phosphoglycolate phosphatase: gph (BAFK78_685).
Glycine <=> L-Serine. 5,10-Methylenetetrahydrofolate + Glycine + H2O <=> Tetrahydrofolate + L-Serine (R00945, EC 2.1.2.1). Catalysed by glycine hydroxymethyltransferase: glyA (BAFK78_603).
D-Fructose 6-phosphate <=> D-Mannose 6-phosphate. D-Mannose 6-phosphate <=> D-Fructose 6-phosphate (R00772, EC 5.3.1.8). Catalysed by mannose-6-phosphate isomerase: manA (BAFK78_403).
D-Mannose 6-phosphate <=> D-Mannose 1-phosphate (R01818, EC 5.4.2.8). Catalysed by phosphomannomutase: BAFK78_847.
Anthraniloyl-CoA <=> 2-Methylquinolin-4-ol. Anthraniloyl-CoA + 2 Malonyl-CoA <=> 2-Methylquinolin-4-ol + 3 CO2 + 3 CoA (R12049, EC 2.3.1.-). Catalysed by acyl carrier protein: acpP (BAFK78_712).
L-Methionine <=> S-Adenosyl-L-methionine. Orthophosphate + Diphosphate + S-Adenosyl-L-methionine <=> ATP + L-Methionine + H2O (R00177, EC 2.5.1.6). Catalysed by S-adenosylmethionine synthetase: metK (BAFK78_368).
Carbamoyl phosphate <=> L-Citrulline. Carbamoyl phosphate + L-Ornithine <=> Orthophosphate + L-Citrulline (R01398, EC 2.1.3.3). Catalysed by ornithine carbamoyltransferase: argF (BAFK78_855).
trans,trans-Farnesyl diphosphate <=> di-trans,poly-cis-Undecaprenyl diphosphate. trans,trans-Farnesyl diphosphate + 8 Isopentenyl diphosphate <=> di-trans,poly-cis-Undecaprenyl diphosphate + 8 Diphosphate (R06447, EC 2.5.1.31). Catalysed by undecaprenyl diphosphate synthase: uppS (BAFK78_118).
trans,trans-Farnesyl diphosphate <=> all-trans-Octaprenyl diphosphate. trans,trans-Farnesyl diphosphate + 5 Isopentenyl diphosphate <=> all-trans-Octaprenyl diphosphate + 5 Diphosphate (R09248, EC 2.5.1.90). Catalysed by octaprenyl-diphosphate synthase: BAFK78_309.
Pyruvate <=> Phosphoenolpyruvate. ATP + Pyruvate <=> ADP + Phosphoenolpyruvate (R00200, EC 2.7.1.40). Catalysed by pyruvate kinase: pyk (BAFK78_341).
Dimethylallyl diphosphate <=> tRNA containing 6-isopentenyladenosine. Dimethylallyl diphosphate + tRNA adenine <=> Diphosphate + tRNA containing 6-isopentenyladenosine (R01122, EC 2.5.1.75). Catalysed by tRNA dimethylallyltransferase: miaA (BAFK78_834).
3-Phospho-D-glycerate <=> 3-Phospho-D-glyceroyl phosphate. ATP + 3-Phospho-D-glycerate <=> ADP + 3-Phospho-D-glyceroyl phosphate (R01512, EC 2.7.2.3). Catalysed by phosphoglycerate kinase: pgk (BAFK78_055).
2-Phospho-D-glycerate <=> Phosphoenolpyruvate. 2-Phospho-D-glycerate <=> Phosphoenolpyruvate + H2O (R00658, EC 4.2.1.11). Catalysed by enolase 1/2/3: eno (BAFK78_330).
2-Phospho-D-glycerate <=> 3-Phospho-D-glycerate (R01518, EC 5.4.2.11). Catalysed by 2,3-bisphosphoglycerate-dependent phosphoglycerate mutase: gpmA (BAFK78_667).
ATP + Glycerol <=> ADP + sn-Glycerol 3-phosphate (R00847, EC 2.7.1.30). Catalysed by glycerol kinase: glpK (BAFK78_237).
Phosphatidate <=> CDP-diacylglycerol. CTP + Phosphatidate <=> Diphosphate + CDP-diacylglycerol (R01799, EC 2.7.7.41). Catalysed by phosphatidate cytidylyltransferase: cdsA (BAFK78_117).
CDP-diacylglycerol <=> Phosphatidylcholine. CDP-diacylglycerol + Choline <=> CMP + Phosphatidylcholine (R05794, EC 2.7.8.24). Catalysed by phosphatidylcholine synthase: BAFK78_244.
Phosphatidate <=> 1-Acyl-sn-glycerol 3-phosphate. Phosphatidate + CoA <=> 1-Acyl-sn-glycerol 3-phosphate + Acyl-CoA (R02241, EC 2.3.1.51). Catalysed by 1-acyl-sn-glycerol-3-phosphate acyltransferase: BAFK78_037.
ADP <=> ATP. ATP + NDP <=> ADP + Nucleoside triphosphate (R00331, EC 2.7.4.6). Catalysed by nucleoside-diphosphate kinase: ndk (BAFK78_466).
sn-Glycerol 3-phosphate <=> Glycerone phosphate. sn-Glycerol 3-phosphate + NAD+ <=> Glycerone phosphate + NADH + H+ (R00842, EC 1.1.1.94). Catalysed by glycerol-3-phosphate dehydrogenase (NAD(P)+): BAFK78_360.
sn-Glycerol 3-phosphate <=> Glycerone phosphate. sn-Glycerol 3-phosphate + NADP+ <=> Glycerone phosphate + NADPH + H+ (R00844, EC 1.1.1.94). Catalysed by glycerol-3-phosphate dehydrogenase (NAD(P)+): BAFK78_360.
sn-Glycerol 3-phosphate <=> Glycerone phosphate. sn-Glycerol 3-phosphate + FAD <=> Glycerone phosphate + FADH2 (R00848, EC 1.1.5.3). Catalysed by glycerol-3-phosphate dehydrogenase: glpA (BAFK78_238).
sn-Glycerol 3-phosphate <=> 1-Acyl-sn-glycerol 3-phosphate. sn-Glycerol 3-phosphate + Acyl-CoA <=> 1-Acyl-sn-glycerol 3-phosphate + CoA (R00851, EC 2.3.1.15). Catalysed by glycerol-3-phosphate O-acyltransferase: BAFK78_321.
D-Fructose 6-phosphate <=> D-Fructose 1,6-bisphosphate. ATP + D-Fructose 6-phosphate <=> ADP + D-Fructose 1,6-bisphosphate (R00756, EC 2.7.1.11). Catalysed by 6-phosphofructokinase 1: pfk6 (BAFK78_738).
D-Fructose 1,6-bisphosphate <=> Glycerone phosphate + D-Glyceraldehyde 3-phosphate (R01068, EC 4.1.2.13). Catalysed by fructose-bisphosphate aldolase, class II: fbaA (BAFK78_443).
D-Glyceraldehyde 3-phosphate <=> Glycerone phosphate (R01015, EC 5.3.1.1). Catalysed by triosephosphate isomerase (TIM): tpiA (BAFK78_054).
D-Glyceraldehyde 3-phosphate <=> 3-Phospho-D-glyceroyl phosphate. D-Glyceraldehyde 3-phosphate + Orthophosphate + NAD+ <=> 3-Phospho-D-glyceroyl phosphate + NADH + H+ (R01061, EC 1.2.1.12). Catalysed by glyceraldehyde 3-phosphate dehydrogenase (phosphorylating): gap (BAFK78_056).
D-Ribose 5-phosphate <=> 5-Phospho-alpha-D-ribose 1-diphosphate. ATP + D-Ribose 5-phosphate <=> AMP + 5-Phospho-alpha-D-ribose 1-diphosphate (R01049, EC 2.7.6.1). Catalysed by ribose-phosphate pyrophosphokinase: prs (BAFK78_544).
D-Ribose 5-phosphate <=> D-Ribulose 5-phosphate (R01056, EC 5.3.1.6). Catalysed by ribose 5-phosphate isomerase A: rpiA (BAFK78_666).
D-Fructose 6-phosphate <=> D-Fructose 1,6-bisphosphate. Diphosphate + D-Fructose 6-phosphate <=> Orthophosphate + D-Fructose 1,6-bisphosphate (R00764, EC 2.7.1.90). Catalysed by diphosphate-dependent phosphofructokinase: BAFK78_020.
L-Arginine <=> L-Citrulline. L-Arginine + H2O <=> L-Citrulline + Ammonia (R00552, EC 3.5.3.6). Catalysed by arginine deiminase: arcA (BAFK78_854).
D-Glucose 1-phosphate <=> alpha-D-Glucose 6-phosphate (R00959, EC 5.4.2.2). Catalysed by phosphoglucomutase: BAFK78_004.
alpha-D-Glucose 6-phosphate <=> beta-D-Glucose 6-phosphate (R02739, EC 5.3.1.9). Catalysed by glucose-6-phosphate isomerase: pgi (BAFK78_741).
beta-D-Glucose 6-phosphate <=> D-Glucono-1,5-lactone 6-phosphate. beta-D-Glucose 6-phosphate + NADP+ <=> D-Glucono-1,5-lactone 6-phosphate + NADPH + H+ (R02736, EC 1.1.1.363, 1.1.1.49). Catalysed by glucose-6-phosphate 1-dehydrogenase: zwf (BAFK78_645).
D-Glucono-1,5-lactone 6-phosphate <=> 6-Phospho-D-gluconate. D-Glucono-1,5-lactone 6-phosphate + H2O <=> 6-Phospho-D-gluconate (R02035, EC 3.1.1.31). Catalysed by 6-phosphogluconolactonase: pgl (BAFK78_221).
6-Phospho-D-gluconate <=> D-Ribulose 5-phosphate. 6-Phospho-D-gluconate + NADP+ <=> D-Ribulose 5-phosphate + CO2 + NADPH + H+ (R01528, EC 1.1.1.44). Catalysed by 6-phosphogluconate dehydrogenase: gnd (BAFK78_561).
6-Phospho-D-gluconate <=> D-Ribulose 5-phosphate. 6-Phospho-D-gluconate + NAD+ <=> D-Ribulose 5-phosphate + CO2 + NADH + H+ (R10221, EC 1.1.1.343). Catalysed by 6-phosphogluconate dehydrogenase: gnd.
beta-D-Glucose 6-phosphate <=> D-Glucono-1,5-lactone 6-phosphate. beta-D-Glucose 6-phosphate + NAD+ <=> D-Glucono-1,5-lactone 6-phosphate + NADH + H+ (R10907, EC 1.1.1.363). Catalysed by glucose-6-phosphate 1-dehydrogenase: zwf.
alpha-D-Glucose 6-phosphate <=> beta-D-Fructose 6-phosphate (R02740, EC 5.3.1.9). Catalysed by glucose-6-phosphate isomerase: pgi.
alpha-D-Glucose 6-phosphate <=> D-Fructose 6-phosphate (R13199, EC 5.3.1.9). Catalysed by glucose-6-phosphate isomerase: pgi.
D-Glucose 1-phosphate <=> D-Glucose 6-phosphate (R08639, EC 5.4.2.2). Catalysed by phosphoglucomutase: BAFK78_004.
D-Glucose 6-phosphate <=> D-Fructose 6-phosphate (R00771, EC 5.3.1.9). Catalysed by glucose-6-phosphate isomerase: pgi.
1D-myo-Inositol 3-phosphate <=> myo-Inositol. 1D-myo-Inositol 3-phosphate + H2O <=> myo-Inositol + Orthophosphate (R01187, EC 3.1.3.25). Catalysed by myo-inositol-1(or 4)-monophosphatase: BAFK78_522.
Starch <=> D-Glucose 1-phosphate. Starch + Orthophosphate <=> Amylose + D-Glucose 1-phosphate (R02111, EC 2.4.1.1). Catalysed by 4-alpha-glucanotransferase: malQ (BAFK78_162).
AMP <=> ADP. ATP + AMP <=> 2 ADP (R00127, EC 2.7.4.3). Catalysed by adenylate kinase: adk (BAFK78_412).
IMP <=> Xanthosine 5'-phosphate. IMP + NAD+ + H2O <=> Xanthosine 5'-phosphate + NADH + H+ (R01130, EC 1.1.1.205). Catalysed by IMP dehydrogenase: guaB (BAFK78_B017).
(S)-Lactate <=> Pyruvate. (S)-Lactate + NAD+ <=> Pyruvate + NADH + H+ (R00703, EC 1.1.1.27). Catalysed by L-lactate dehydrogenase: ldh (BAFK78_085).
Apo-[acyl-carrier protein] <=> Acyl-carrier protein. CoA + Apo-[acyl-carrier protein] <=> Adenosine 3',5'-bisphosphate + Acyl-carrier protein (R01625, EC 2.7.8.7). Catalysed by holo-[acyl-carrier protein] synthase: BAFK78_010.
UDP-glucose <=> D-Glucose 1-phosphate. UTP + D-Glucose 1-phosphate <=> Diphosphate + UDP-glucose (R00289, EC 2.7.7.9). Catalysed by UTP--glucose-1-phosphate uridylyltransferase: BAFK78_003, galU (BAFK78_205).

Related pathways
Glycolysis / Gluconeogenesis; Pentose phosphate pathway; Arginine biosynthesis; Purine metabolism; Glycine, serine and threonine metabolism; Cysteine and methionine metabolism; Valine, leucine and isoleucine degradation; Lysine biosynthesis; Starch and sucrose metabolism; Streptomycin biosynthesis; Glycerophospholipid metabolism; Glyoxylate and dicarboxylate metabolism; Butanoate metabolism; Pantothenate and CoA biosynthesis; Terpenoid backbone biosynthesis
